Pyrimidine metabolism in Ligilactobacillus aviarius
Subsystem of Lactobacillus aviarius strain UMNLAv12 (Tjmoutinho/Lactobacillus), a genome-scale metabolic model of Ligilactobacillus aviarius. It holds 36 reactions and 31 genes.
The model file names no subsystems; reactions are grouped by the subsystem or pathway that their identifiers have in BiGG, VMH, KEGG or MetaCyc, so a group may be only a fragment of its pathway.

1. ATP:CMP phosphotransferase, EC 2.7.4.14, 2.7.4.25
   ATP + CMP + H+ <=> ADP + CDP  (cytosol)
   Genes: 1606__SBML_DOT<SBML_DOT__peg_._912

2. 2'-Deoxycytidine diphosphate:oxidized-thioredoxin 2'-oxidoreductase, EC 1.17.4.1
   CDP + trdrd => H2O + dCDP + trdox  (cytosol)
   Genes: 1606__SBML_DOT<SBML_DOT__peg_._956 and 1606__SBML_DOT<SBML_DOT__peg_._957 and 1606__SBML_DOT<SBML_DOT__peg_._958

3. ATP:dCMP phosphotransferase, EC 2.7.4.14, 2.7.4.25
   ATP + H+ + dCMP <=> ADP + dCDP  (cytosol)
   Genes: 1606__SBML_DOT<SBML_DOT__peg_._912

4. NADPH:oxidized-thioredoxin oxidoreductase, EC 1.6.4.5, 1.8.1.9
   NADPH + H+ + trdox <=> NADP + trdrd  (cytosol)
   Genes: 1606__SBML_DOT<SBML_DOT__peg_._1392 or 1606__SBML_DOT<SBML_DOT__peg_._187

5. 2'-Deoxyuridine 5'-diphosphate:oxidized-thioredoxin 2'-oxidoreductase, EC 1.17.4.1
   UDP + trdrd => H2O + dUDP + trdox  (cytosol)
   Genes: 1606__SBML_DOT<SBML_DOT__peg_._956 and 1606__SBML_DOT<SBML_DOT__peg_._957 and 1606__SBML_DOT<SBML_DOT__peg_._958

6. ATP:dUMP phosphotransferase, EC 2.7.4.4, 2.7.4.9
   ATP + H+ + dUMP <=> ADP + dUDP  (cytosol)
   Genes: 1606__SBML_DOT<SBML_DOT__peg_._269

7. 2'-Deoxyuridine 5'-triphosphate:oxydized-thioredoxin 2'-oxidoreductase, EC 1.17.4.2
   CTP + trdrd => H2O + dCTP + trdox  (cytosol)

8. Cytosine aminohydrolase, EC 3.5.4.1
   H2O + H+ + Cytosine => NH3 + Uracil  (cytosol)
   Genes: 1606__SBML_DOT<SBML_DOT__peg_._1355

9. uracil hydro-lyase (adding D-ribose 5-phosphate;pseudouridine-5'-phosphate-forming), EC 3.2.-.-, 4.2.1.70
   Uracil + ribose-5-phosphate => H2O + Pseudouridine 5'-phosphate  (cytosol)
   Genes: 1606__SBML_DOT<SBML_DOT__peg_._1206 and 1606__SBML_DOT<SBML_DOT__peg_._1412 and 1606__SBML_DOT<SBML_DOT__peg_._917

10. UMP:diphosphate phospho-alpha-D-ribosyltransferase, EC 2.4.2.9
   Uracil + PRPP => PPi + H+ + UMP  (cytosol)
   Genes: 1606__SBML_DOT<SBML_DOT__peg_._1411 and 1606__SBML_DOT<SBML_DOT__peg_._572

11. GTP:uridine 5'-phosphotransferase, EC 2.7.1.48
   GTP + Uridine <=> GDP + H+ + UMP  (cytosol)
   Genes: 1606__SBML_DOT<SBML_DOT__peg_._1263

12. ATP:UMP phosphotransferase, EC 2.7.4.14, 2.7.4.22, 2.7.4.4
   ATP + H+ + UMP <=> ADP + UDP  (cytosol)
   Genes: (1606__SBML_DOT<SBML_DOT__peg_._616 or 1606__SBML_DOT<SBML_DOT__peg_._638) or 1606__SBML_DOT<SBML_DOT__peg_._269

13. ATP:uridine 5'-phosphotransferase, EC 2.7.1.48
   ATP + Uridine <=> ADP + H+ + UMP  (cytosol)
   Genes: 1606__SBML_DOT<SBML_DOT__peg_._1263

14. ITP:uridine 5'-phosphotransferase, EC 2.7.1.48
   ITP + Uridine <=> H+ + IDP + UMP  (cytosol)
   Genes: 1606__SBML_DOT<SBML_DOT__peg_._1263

15. ITP:cytidine 5'-phosphotransferase, EC 2.7.1.48
   ITP + Cytidine <=> CMP + H+ + IDP  (cytosol)
   Genes: 1606__SBML_DOT<SBML_DOT__peg_._912

16. dCMP aminohydrolase, EC 3.5.4.12
   H2O + H+ + dCMP => NH3 + dUMP  (cytosol)
   Genes: 1606__SBML_DOT<SBML_DOT__peg_._1496

17. ATP:deoxyuridine 5'-phosphotransferase, EC 2.7.1.21
   ATP + Deoxyuridine <=> ADP + H+ + dUMP  (cytosol)
   Genes: 1606__SBML_DOT<SBML_DOT__peg_._568

18. 5,10-Methylenetetrahydrofolate:dUMP C-methyltransferase, EC 2.1.1.45
   5-10-Methylenetetrahydrofolate + dUMP => dTMP + Dihydrofolate  (cytosol)
   Genes: 1606__SBML_DOT<SBML_DOT__peg_._903

19. ATP:thymidine 5'-phosphotransferase, EC 2.7.1.21
   ATP + Thymidine <=> ADP + H+ + dTMP  (cytosol)
   Genes: 1606__SBML_DOT<SBML_DOT__peg_._568

20. ATP:dTMP phosphotransferase, EC 2.7.4.12, 2.7.4.13, 2.7.4.9
   ATP + H+ + dTMP <=> ADP + dTDP  (cytosol)
   Genes: 1606__SBML_DOT<SBML_DOT__peg_._947

21. Orotidine-5'-phosphate:diphosphate phospho-alpha-D-ribosyl-transferase, EC 2.4.2.10
   PRPP + Orotate => PPi + H+ + Orotidylic acid  (cytosol)
   Genes: 1606__SBML_DOT<SBML_DOT__peg_._1404 or 1606__SBML_DOT<SBML_DOT__peg_._1419

22. orotidine-5'-phosphate carboxy-lyase (UMP-forming), EC 4.1.1.23
   H+ + Orotidylic acid => CO2 + UMP  (cytosol)
   Genes: 1606__SBML_DOT<SBML_DOT__peg_._1405

23. (S)-Dihydroorotate amidohydrolase, EC 3.5.2.3
   H2O + S-Dihydroorotate <=> H+ + N-Carbamoyl-L-aspartate  (cytosol)
   Genes: 1606__SBML_DOT<SBML_DOT__peg_._1409

24. GTP:cytidine 5'-phosphotransferase, EC 2.7.1.-, 2.7.1.48
   GTP + Cytidine <=> GDP + CMP + H+  (cytosol)
   Genes: 1606__SBML_DOT<SBML_DOT__peg_._1263

25. 2',3'-Cyclic CMP 3'-nucleotidohydrolase, EC 3.1.4.16
   H2O + 2',3'-Cyclic CMP => H+ + 3'-CMP  (cytosol)
   Genes: 1606__SBML_DOT<SBML_DOT__peg_._528

26. 2',3'-Cyclic UMP 3'-nucleotidohydrolase, EC 3.1.4.16
   H2O + 2',3'-Cyclic UMP => H+ + 3'-UMP  (cytosol)
   Genes: 1606__SBML_DOT<SBML_DOT__peg_._528

27. UTP:L-glutamine amido-ligase (ADP-forming), EC 6.3.4.2
   H2O + ATP + L-Glutamine + UTP => ADP + Phosphate + L-Glutamate + CTP + 2 H+  (cytosol)
   Genes: 1606__SBML_DOT<SBML_DOT__peg_._194

28. UTP:ammonia ligase(ADP-forming), EC 6.3.4.2
   ATP + NH3 + UTP <=> ADP + Phosphate + CTP + 2 H+  (cytosol)
   Genes: 1606__SBML_DOT<SBML_DOT__peg_._194

29. 5-Methylcytosine aminohydrolase, EC 3.5.4.1
   H2O + H+ + 5-Methylcytosine => NH3 + Thymine  (cytosol)
   Genes: 1606__SBML_DOT<SBML_DOT__peg_._1355

30. hydrogen-carbonate:L-glutamine amido-ligase (ADP-forming, carbamate-phosphorylating), EC 6.3.5.5
   H2O + 2 ATP + L-Glutamine + H2CO3 => 2 ADP + Phosphate + L-Glutamate + 2 H+ + Carbamoylphosphate  (cytosol)
   Genes: 1606__SBML_DOT<SBML_DOT__peg_._1407 and 1606__SBML_DOT<SBML_DOT__peg_._1408

31. Carbamoyl-phosphate:L-aspartate carbamoyltransferase, EC 2.1.3.2
   L-Aspartate + Carbamoylphosphate => Phosphate + H+ + N-Carbamoyl-L-aspartate  (cytosol)
   Genes: 1606__SBML_DOT<SBML_DOT__peg_._1410

32. ATP:cytidine 5'-phosphotransferase, EC 2.7.1.-, 2.7.1.213, 2.7.1.48
   ATP + Cytidine <=> ADP + CMP + H+  (cytosol)
   Genes: 1606__SBML_DOT<SBML_DOT__peg_._1263

33. UTP:cytidine 5'-phosphotransferase, EC 2.7.1.48
   UTP + Cytidine <=> UDP + CMP + H+  (cytosol)
   Genes: 1606__SBML_DOT<SBML_DOT__peg_._1263

34. Deoxycytidine aminohydrolase, EC 3.5.4.14, 3.5.4.5
   H2O + H+ + Deoxycytidine => NH3 + Deoxyuridine  (cytosol)
   Genes: 1606__SBML_DOT<SBML_DOT__peg_._1468

35. Cytidine aminohydrolase, EC 3.5.4.5
   H2O + H+ + Cytidine => NH3 + Uridine  (cytosol)
   Genes: 1606__SBML_DOT<SBML_DOT__peg_._1468

36. dUTP nucleotidohydrolase, EC 3.6.1.19, 3.6.1.23
   H2O + dUTP => PPi + 2 H+ + dUMP  (cytosol)
   Genes: 1606__SBML_DOT<SBML_DOT__peg_._507

Genes: 1606__SBML_DOT<SBML_DOT__peg_._912, 1606__SBML_DOT<SBML_DOT__peg_._1405, 1606__SBML_DOT<SBML_DOT__peg_._1355, 1606__SBML_DOT<SBML_DOT__peg_._1496, 1606__SBML_DOT<SBML_DOT__peg_._1404, 1606__SBML_DOT<SBML_DOT__peg_._1419, 1606__SBML_DOT<SBML_DOT__peg_._1409, 1606__SBML_DOT<SBML_DOT__peg_._1263, 1606__SBML_DOT<SBML_DOT__peg_._528, 1606__SBML_DOT<SBML_DOT__peg_._568, 1606__SBML_DOT<SBML_DOT__peg_._1206, 1606__SBML_DOT<SBML_DOT__peg_._1412, 1606__SBML_DOT<SBML_DOT__peg_._917, 1606__SBML_DOT<SBML_DOT__peg_._1411, 1606__SBML_DOT<SBML_DOT__peg_._572, 1606__SBML_DOT<SBML_DOT__peg_._194, 1606__SBML_DOT<SBML_DOT__peg_._1410, 1606__SBML_DOT<SBML_DOT__peg_._1407, 1606__SBML_DOT<SBML_DOT__peg_._1408, 1606__SBML_DOT<SBML_DOT__peg_._269, 1606__SBML_DOT<SBML_DOT__peg_._1468, 1606__SBML_DOT<SBML_DOT__peg_._956, 1606__SBML_DOT<SBML_DOT__peg_._957, 1606__SBML_DOT<SBML_DOT__peg_._958, 1606__SBML_DOT<SBML_DOT__peg_._616, 1606__SBML_DOT<SBML_DOT__peg_._638, 1606__SBML_DOT<SBML_DOT__peg_._507, 1606__SBML_DOT<SBML_DOT__peg_._947, 1606__SBML_DOT<SBML_DOT__peg_._1392, 1606__SBML_DOT<SBML_DOT__peg_._187, 1606__SBML_DOT<SBML_DOT__peg_._903